Acidovorax_sp__Leaf84_SEED_model (roschlec/phdproject): Peptidoglycan biosynthesis
Organism: Acidovorax sp. Leaf84
7 reactions and 5 genes.
The model file names no subsystems; reactions are grouped by the subsystem or pathway that their identifiers have in BiGG, VMH, KEGG or MetaCyc, so a group may be only a fragment of its pathway.

- ATP + L-Lysine + UDP-N-acetylmuramoyl-L-alanyl-D-glutamate ⇌ ADP + Phosphate + H+ + UDP-N-acetylmuramoyl-L-alanyl-D-glutamyl-L-lysine in the cytosol_0. UDP N acetylmuramoyl L alanyl D glutamate L lysine gamma ligase ADP forming (EC 6.3.2.7), encoded by fig|1736240.5.peg.1184.
- H2O + Bactoprenyl diphosphate → Phosphate + 2 H+ + Undecaprenylphosphate in the cytosol_0. Undecaprenyl-diphosphate phosphohydrolase (EC 3.6.1.27), encoded by fig|1736240.5.peg.943.
- Undecaprenylphosphate + UDPMurAc(oyl-L-Ala-D-gamma-Glu-L-Lys-D-Ala-D-Ala) ⇌ UMP + MurAc(oyl-L-Ala-D-gamma-Glu-L-Lys-D-Ala-D-Ala)-diphospho- undecaprenol in the cytosol_0. UDPMurAcoyl L Ala D gamma Glu L Lys D Ala D Ala undecaprenyl phosphate phospho N acetylmuramoyl pentapeptide transferase (EC 2.7.8.13), encoded by fig|1736240.5.peg.2094.
- Undecaprenylphosphate + UDP-N-acetylmuramoyl-L-alanyl-D-glutamyl-6-carboxy-L-lysyl-D-alanyl- D-alanine ⇌ UMP + Undecaprenyl-diphospho-N-acetylmuramoyl-L-alanyl-D-glutamyl-meso-2-6-diaminopimeloyl-D-alanyl-D-alanine in the cytosol_0. UDP N acetylmuramoyl L alanyl gamma D glutamyl meso 2 6 diaminopimeloyl D alanyl D alanine undecaprenyl phosphate phospho N acetylmuramoyl pentapeptide transferase (EC 2.7.8.13), encoded by fig|1736240.5.peg.2094.
- UDP-N-acetylglucosamine + Undecaprenyl-diphospho-N-acetylmuramoyl-L-alanyl-D-glutamyl-meso-2-6-diaminopimeloyl-D-alanyl-D-alanine ⇌ UDP + Undecaprenyl-diphospho-N-acetylmuramoyl--N-acetylglucosamine-L-ala-D-glu-meso-2-6-diaminopimeloyl-D-ala-D-ala in the cytosol_0. UDP N acetyl D glucosamine undecaprenyl diphospho N acetylmuramoyl L alanyl gamma D glutamyl meso 2 6 diaminopimeloyl D alanyl D alanine 4 beta N acetylglucosaminlytransferase (EC 2.4.1.227), encoded by fig|1736240.5.peg.2097.
- UDP-N-acetylglucosamine + MurAc(oyl-L-Ala-D-gamma-Glu-L-Lys-D-Ala-D-Ala)-diphospho- undecaprenol ⇌ UDP + Undecaprenyl-diphospho-N-acetylmuramoyl-(N-acetylglucosamine)-L-alanyl-gamma-D-glutamyl-L-lysyl-D-alanyl-D-alanine in the cytosol_0. UDP N acetyl D glucosamine N acetyl alpha D muramyloyl L Ala gamma D Glu L Lys D Ala D Ala diphosphoundecaprenol 4 beta N acetylglucosaminlytransferase (EC 2.4.1.227), encoded by fig|1736240.5.peg.2097.
- ATP + NH3 + Undecaprenyl-diphospho-N-acetylmuramoyl-(N-acetylglucosamine)-L-alanyl-gamma-D-glutamyl-L-lysyl-D-alanyl-D-alanine → ADP + Phosphate + H+ + Undecaprenyl-diphospho-N-acetylmuramoyl-(N-acetylglucosamine)-L-alanyl-D-isoglutaminyl-L-lysyl-D-alanyl-D-alanine in the cytosol_0. Undecaprenyl diphospho N acetylmuramoyl N acetylglucosamine L alanyl gamma D glutamyl L lysyl D alanyl D alanine ammonia ligase ADP forming (EC 6.3.5.-), encoded by fig|1736240.5.peg.1093.